Glutamate metabolism in Peptoniphilus timonensis JC401
Subsystem of AGORA 1.03 Peptoniphilus timonensis JC401, a genome-scale metabolic model of Peptoniphilus timonensis JC401. It holds 6 reactions and 6 genes.

1. glutamate racemase, EC 5.1.1.3
   D-Glutamate <=> L-glutamate(1-)  (cytosol)
   Genes: g.24182.CDS.1092

2. Glutamine Synthetase, EC 6.3.1.2
   ATP + L-glutamate(1-) + Ammonium => ADP + L-glutamine + H+ + phosphate  (cytosol)
   Genes: g.24182.CDS.1559

3. glutaminase, EC 1.4.1.13, 1.4.7.1, 3.5.1.2
   L-glutamine + H2O => L-glutamate(1-) + Ammonium  (cytosol)
   Genes: g.24182.CDS.1079

4. Glutamate Decarboxylase, EC 4.1.1.15
   L-glutamate(1-) + H+ => 4-Aminobutanoate + CO2  (cytosol)
   Genes: g.24182.CDS.588

5. glutamate dehydrogenase (NAD), EC 1.4.1.2, 1.4.1.3, 1.4.1.4
   L-glutamate(1-) + H2O + NAD+ => 2-Oxoglutarate + H+ + NADH + Ammonium  (cytosol)
   Genes: g.24182.CDS.770

6. L-Glutamate:NADP+ oxidoreductase (transaminating)
   2 L-glutamate(1-) + NADP+ <=> 2-Oxoglutarate + L-glutamine + H+ + NADPH  (cytosol)
   Genes: g.24182.CDS.1221 and unknown gene

Genes: g.24182.CDS.1559, g.24182.CDS.588, g.24182.CDS.770, g.24182.CDS.1079, g.24182.CDS.1221, g.24182.CDS.1092